KBase model GCF_000012985.1: Fatty acid biosynthesis
Organism: Hahella chejuensis KCTC 2396
29 reactions and 24 genes.
The model file names no subsystems; reactions are grouped by the subsystem or pathway that their identifiers have in BiGG, VMH, KEGG or MetaCyc, so a group may be only a fragment of its pathway.

reaction | equation | compartment | EC | gene rule | PMID
biotin-carboxyl-carrier-protein:carbon-dioxide ligase (ADP-forming) | ATP + H2CO3 + Holo-[carboxylase] <=> ADP + Phosphate + H+ + Carboxybiotin-carboxyl-carrier protein | cytosol | 6.3.4.14 | HCH_RS28070 and HCH_RS27015 and HCH_RS27020 | -
Dodecanoyl-[acyl-carrier protein]:malonyl-CoA C-acyltransferase(decarboxylating, oxoacyl- and enoyl-reducing) | NADH + 2 H+ + (2E)-Dodecenoyl-[acp] => NAD + Dodecanoyl-ACP | cytosol | 1.3.1.9, 2.3.1.86 | HCH_RS11395 | -
dodecanoyl-[acyl-carrier-protein]:malonyl-[acyl-carrier-protein] C-acyltransferase (decarboxylating) | Dodecanoyl-ACP + Malonyl-acyl-carrierprotein- => CO2 + 3-oxotetradecanoyl-acp + ACP | cytosol | 2.3.1.179, 2.3.1.180, 2.3.1.41 | HCH_RS11985 or HCH_RS28910 | -
(3R)-3-Hydroxytetradecanoyl-[acyl-carrier-protein]:NADP+ oxidoreductase | NADP + HMA <=> NADPH + 3-oxotetradecanoyl-acp | cytosol | 1.1.1.100, 2.3.1.85, 2.3.1.86 | HCH_RS15005 and HCH_RS22445 and HCH_RS09745 and HCH_RS23080 and HCH_RS00585 | -
[Acyl-carrier-protein] acetyltransferase | CoA + H+ + hexadecanoyl-acp <=> Palmitoyl-CoA + ACP | cytosol | - | HCH_RS09740 and HCH_RS27545 and HCH_RS15500 and HCH_RS15675 | -
Malonyl-CoA:[acyl-carrier-protein] S-malonyltransferase | H+ + Malonyl-CoA + ACP <=> CoA + Malonyl-acyl-carrierprotein- | cytosol | 2.3.1.39, 2.3.1.85, 2.3.1.86 | HCH_RS09740 and HCH_RS27545 and HCH_RS15500 and HCH_RS15675 | -
butyryl-[acyl-carrier protein]:malonyl-[acyl-carrier-protein] C-acyltransferase (decarboxylating) | Butyryl-ACP + Malonyl-acyl-carrierprotein- => CO2 + 3-Oxohexanoyl-[acp] + ACP | cytosol | 2.3.1.179, 2.3.1.180, 2.3.1.41 | HCH_RS11985 or HCH_RS28910 | -
(3R)-3-Hydroxyhexanoyl-[acyl-carrier-protein]:NADP+ oxidoreductase | NADP + D-3-Hydroxyhexanoyl-[acp] <=> NADPH + 3-Oxohexanoyl-[acp] | cytosol | 1.1.1.100, 2.3.1.85, 2.3.1.86 | HCH_RS15005 and HCH_RS22445 and HCH_RS09745 and HCH_RS23080 and HCH_RS00585 | -
acetyl-CoA:[acyl-carrier-protein] S-acetyltransferase | Acetyl-CoA + ACP <=> CoA + Acetyl-ACP | cytosol | 2.3.1.179, 2.3.1.180, 2.3.1.38 | HCH_RS11985 | -
Acyl-[acyl-carrier-protein]:malonyl-[acyl-carrier-protein] C-acyltransferase (decarboxylating) | Malonyl-acyl-carrierprotein- + Acetyl-ACP => CO2 + Acetoacetyl-ACP + ACP | cytosol | 2.3.1.179, 2.3.1.180, 2.3.1.41 | HCH_RS11985 or HCH_RS28910 | -
(3R)-3-Hydroxybutanoyl-[acyl-carrier protein]:NADP+ oxidoreductase | NADP + (R)-3-Hydroxybutanoyl-[acyl-carrier protein] <=> NADPH + Acetoacetyl-ACP | cytosol | 1.1.1.100, 2.3.1.85, 2.3.1.86 | HCH_RS15005 and HCH_RS22445 and HCH_RS09745 and HCH_RS23080 and HCH_RS00585 | -
fatty-acyl-ACP synthase (n-C14:0ACP), mitochondrial | H2O + 2 NADP + CO2 + Myristoyl-ACP + ACP => 2 NADPH + 2 H+ + Dodecanoyl-ACP + Malonyl-acyl-carrierprotein- | cytosol | - | - | -
hexanoyl-[acyl-carrier protein]:malonyl-[acyl-carrier-protein] C-acyltransferase (decarboxylating) | H+ + Hexanoyl-ACP + Malonyl-acyl-carrierprotein- => CO2 + 3-oxooctanoyl-acp + ACP | cytosol | 2.3.1.179, 2.3.1.180, 2.3.1.41 | HCH_RS11985 or HCH_RS28910 | -
(3R)-3-Hydroxyoctanoyl-[acyl-carrier-protein]:NADP+ oxidoreductase | NADP + (R)-3-Hydroxyoctanoyl-[acyl-carrier protein] <=> NADPH + H+ + 3-oxooctanoyl-acp | cytosol | 1.1.1.100, 2.3.1.85, 2.3.1.86 | HCH_RS15005 and HCH_RS22445 and HCH_RS09745 and HCH_RS23080 and HCH_RS00585 | -
Decanoyl-[acyl-carrier protein]:malonyl-[acyl-carrier-protein] C-acyltransferase (decarboxylating) | Decanoyl-ACP + Malonyl-acyl-carrierprotein- => CO2 + 3-oxododecanoyl-acp + ACP | cytosol | 2.3.1.179, 2.3.1.180, 2.3.1.41 | HCH_RS11985 or HCH_RS28910 | -
(3R)-3-Hydroxydodecanoyl-[acyl-carrier-protein]:NADP+ oxidoreductase | NADP + D-3-Hydroxydodecanoyl-[acp] <=> NADPH + 3-oxododecanoyl-acp | cytosol | 1.1.1.100, 2.3.1.85, 2.3.1.86 | HCH_RS15005 and HCH_RS22445 and HCH_RS09745 and HCH_RS23080 and HCH_RS00585 | -
Tetradecanoyl-[acyl-carrier protein]:malonyl-[acyl-carrier-protein] C-acyltransferase (decarboxylating) | Myristoyl-ACP + Malonyl-acyl-carrierprotein- => CO2 + 3-oxohexadecanoyl-acp + ACP | cytosol | 2.3.1.179, 2.3.1.180, 2.3.1.41 | HCH_RS11985 or HCH_RS28910 | -
(3R)-3-Hydroxypalmitoyl-[acyl-carrier-protein]:NADP+ oxidoreductase | NADP + R-3-hydroxypalmitoyl-acyl-carrierprotein- <=> NADPH + 3-oxohexadecanoyl-acp | cytosol | 1.1.1.100, 2.3.1.85, 2.3.1.86 | HCH_RS15005 and HCH_RS22445 and HCH_RS09745 and HCH_RS23080 and HCH_RS00585 | -
Octanoyl-[acyl-carrier protein]:malonyl-[acyl-carrier-protein] C-acyltransferase (decarboxylating) | Octanoyl-ACP + Malonyl-acyl-carrierprotein- => CO2 + 3-oxodecanoyl-acp + ACP | cytosol | 2.3.1.179, 2.3.1.180, 2.3.1.41 | HCH_RS11985 or HCH_RS28910 | -
(3R)-3-Hydroxydecanoyl-[acyl-carrier-protein]:NADP+ oxidoreductase | NADP + (R)-3-Hydroxydecanoyl-[acyl-carrier protein] <=> NADPH + H+ + 3-oxodecanoyl-acp | cytosol | 1.1.1.100, 2.3.1.85, 2.3.1.86 | HCH_RS15005 and HCH_RS22445 and HCH_RS09745 and HCH_RS23080 and HCH_RS00585 | -
Decanoyl-[acyl-carrier protein]:malonyl-CoA C-acyltransferase(decarboxylating, oxoacyl- and enoyl-reducing) | NADH + 2 H+ + (2E)-Decenoyl-[acp] => NAD + Decanoyl-ACP | cytosol | 1.3.1.9, 2.3.1.86 | HCH_RS11395 | -
Butyryl-[acyl-carrier protein]:malonyl-CoA C-acyltransferase(decarboxylating, oxoacyl- and enoyl-reducing) | NADH + 2 H+ + But-2-enoyl-[acyl-carrier protein] => NAD + Butyryl-ACP | cytosol | 1.3.1.9, 2.3.1.86 | HCH_RS11395 | -
rxn07579 | NADH + H+ + (2E)-Octadecenoyl-[acp] <=> NAD + Stearoyl-[acyl-carrier protein] | cytosol | 1.3.1.-, 1.3.1.9 | HCH_RS11395 | -
fatty-acid--CoA ligase (hexadecenoate), peroxisomal | ATP + CoA + hexadecenoate => PPi + AMP + Hexadecenoyl-CoA | cytosol | - | HCH_RS27720 and HCH_RS29885 and HCH_RS29830 and HCH_RS25805 and HCH_RS20110 and HCH_RS13375 and HCH_RS11970 and HCH_RS11320 and HCH_RS21930 | -
Octanoyl-[acyl-carrier protein]:malonyl-CoA C-acyltransferase(decarboxylating, oxoacyl- and enoyl-reducing) | NADH + H+ + (2E)-Octenoyl-[acp] => NAD + Octanoyl-ACP | cytosol | 1.3.1.9, 2.3.1.86 | HCH_RS11395 | -
Palmitate:CoA ligase (AMP-forming) | ATP + CoA + Palmitate => PPi + AMP + H+ + Palmitoyl-CoA | cytosol | 6.2.1.3 | HCH_RS27720 and HCH_RS29885 and HCH_RS29830 and HCH_RS25805 and HCH_RS20110 and HCH_RS13375 and HCH_RS11970 and HCH_RS11320 and HCH_RS21930 | -
Hexadecanoyl-[acyl-carrier protein]:malonyl-CoA C-acyltransferase(decarboxylating, oxoacyl- and enoyl-reducing) | NADH + H+ + (2E)-Hexadecenoyl-[acp] => NAD + hexadecanoyl-acp | cytosol | 1.3.1.9, 2.3.1.86 | HCH_RS11395 | -
Tetradecanoyl-[acyl-carrier protein]:malonyl-CoA C-acyltransferase(decarboxylating, oxoacyl- and enoyl-reducing) | NADH + 2 H+ + (2E)-Tetradecenoyl-[acp] => NAD + Myristoyl-ACP | cytosol | 1.3.1.9, 2.3.1.86 | HCH_RS11395 | -
Hexanoyl-[acyl-carrier protein]:malonyl-CoA C-acyltransferase(decarboxylating, oxoacyl- and enoyl-reducing) | NADH + H+ + (2E)-Hexenoyl-[acp] => NAD + Hexanoyl-ACP | cytosol | 1.3.1.9, 2.3.1.86 | HCH_RS11395 | -